Clostridium_cellulosi_CS-4-4_SEED_model (LuisSoares/MMinte), a genome-scale metabolic model of [Clostridium] cellulosi: subsystems with one or two reactions
The model file names no subsystems; reactions are grouped by the subsystem or pathway that their identifiers have in BiGG, VMH, KEGG or MetaCyc, so a group may be only a fragment of its pathway.

1. UDP apiose apigenin 7 O beta D glucoside 2 O beta D apiofuranosyltransferase, EC 2.4.2.25
   UDP-apiose + Cosmetin <=> UDP + Apiin  (cytosol_0)
   Genes: fig|1367212.3.peg.139 or fig|1367212.3.peg.3572
Subsystem: Flavone and flavonol biosynthesis

1. trans-2-Methyl-5-isopropylhexa-2,5-dienal dehydrogenase, EC 1.2.1.-
   H2O + NAD + trans-2-Methyl-5-isopropylhexa-2,5-dienal <=> NADH + 2 H+ + trans-2-Methyl-5-isopropylhexa-2,5-dienoic acid  (cytosol_0)
   Genes: fig|1367212.3.peg.1220 or fig|1367212.3.peg.143
2. cis-2-Methyl-5-isopropylhexa-2,5-dienal dehydrogenase, EC 1.2.1.-
   H2O + NAD + cis-2-Methyl-5-isopropylhexa-2,5-dienal <=> NADH + 2 H+ + cis-2-Methyl-5-isopropylhexa-2,5-dienoic acid  (cytosol_0)
   Genes: fig|1367212.3.peg.1220 or fig|1367212.3.peg.143
Subsystem: Limonene and pinene degradation

1. S ribosylhomocysteine lyase, EC 4.4.1.21
   S-Ribosylhomocysteine => Homocysteine + 4-5-dihydroxy-2-3-pentanedione  (cytosol_0)
   Genes: fig|1367212.3.peg.2197
Subsystem: S-adenosyl-L-methionine cycle I

1. Guanosine aminohydrolase, EC 3.5.4.15
   H2O + H+ + Guanosine <=> NH3 + Xanthosine  (cytosol_0)
   Genes: fig|1367212.3.peg.258 or fig|1367212.3.peg.257 or fig|1367212.3.peg.94 or fig|1367212.3.peg.95
Subsystem: superpathway of purines degradation in plants

1. Spermidine putrescine 4 aminobutyltransferase propane 1 3 diamine forming, EC 2.5.1.44, 2.5.1.45
   Putrescine + Spermidine <=> 1,3-Propanediamine + Homospermidine  (cytosol_0)
   Genes: fig|1367212.3.peg.3968
Subsystem: homospermidine biosynthesis

1. D arabinose 5 phosphate aldose ketose isomerase, EC 5.3.1.13
   D-Arabinose5-phosphate <=> D-Ribulose5-phosphate  (cytosol_0)
   Genes: fig|1367212.3.peg.1587
Subsystem: superpathway of (Kdo)2-lipid A biosynthesis

1. diphosphate phosphohydrolase, EC 3.6.1.1
   H2O + PPi => 2 Phosphate + H+  (cytosol_0)
   Genes: fig|1367212.3.peg.665 or fig|1367212.3.peg.5392
Subsystem: (aminomethyl)phosphonate degradation

1. Putrescine:putrescine 4-aminobutyltransferase (ammonia-forming), EC 2.5.1.44
   2 Putrescine <=> NH3 + Homospermidine  (cytosol_0)
   Genes: fig|1367212.3.peg.3968
Subsystem: Tropane, piperidine and pyridine alkaloid biosynthesis

1. CTP:ethanolamine-phosphate cytidylyltransferase, EC 2.7.7.14
   CTP + Ciliatine <=> PPi + H+ + CMPciliatine  (cytosol_0)
   Genes: fig|1367212.3.peg.5132 or fig|1367212.3.peg.2526
Subsystem: Phosphonate and phosphinate metabolism

1. 2-deoxy-D-gluconate 3-dehydrogenase, EC 1.1.1.125
   NAD + 2-Deoxy-D-gluconate <=> NADH + H+ + 3-Dehydro-2-deoxy-D-gluconate  (cytosol_0)
   Genes: fig|1367212.3.peg.1586
Subsystem: 2-deoxy-D-glucose 6-phosphate degradation

1. N D 1 carboxyethyl beta alanine NAD oxidoreductase beta alanine forming, EC 1.5.1.26
   H2O + NAD + beta-Alanopine <=> NADH + Pyruvate + H+ + beta-Alanine  (cytosol_0)
   Genes: fig|1367212.3.peg.3826
Subsystem: pyruvate fermentation to opines

1. acetaldehyde:NAD+ oxidoreductase (CoA-acetylating), EC 1.2.1.10
   NAD + CoA + Acetaldehyde <=> NADH + Acetyl-CoA + H+  (cytosol_0)
   Genes: fig|1367212.3.peg.1996 or fig|1367212.3.peg.1147 or fig|1367212.3.peg.2100
2. L-Phenylalanine:2-oxoglutarate aminotransferase, EC 2.6.1.1, 2.6.1.5, 2.6.1.57
   2-Oxoglutarate + L-Phenylalanine <=> L-Glutamate + Phenylpyruvate  (cytosol_0)
   Genes: (fig|1367212.3.peg.240 or fig|1367212.3.peg.89 or fig|1367212.3.peg.2754) and fig|1367212.3.peg.2754
Subsystem: Phenylalanine metabolism

1. UDP N acetyl D mannosamine N acetyl beta D glucosaminyldiphosphoundecaprenol beta 1 4 N acetylmannosaminyltransferase, EC 2.4.1.187
   UDP-N-acetyl-D-mannosamine + Undecaprenyl diphospho N-acetyl-glucosamine <=> UDP + N-Acetyl-beta-D-mannosaminyl-1,4-N-acetyl-D- glucosaminyldiphosphoundecaprenol  (cytosol_0)
   Genes: fig|1367212.3.peg.81 or fig|1367212.3.peg.213
Subsystem: poly(ribitol phosphate) wall teichoic acid biosynthesis I (B. subtilis)

1. rxn07312, EC 2.1.1.41
   S-Adenosyl-L-methionine + Cycloartenol <=> S-Adenosyl-homocysteine + H+ + 24-Methylenecycloartanol  (cytosol_0)
   Genes: fig|1367212.3.peg.3824
2. S-Adenosyl-L-methionine:zymosterol C-methyltransferase, EC 2.1.1.41
   S-Adenosyl-L-methionine + Zymosterol <=> S-Adenosyl-homocysteine + H+ + Fecosterol  (cytosol_0)
   Genes: fig|1367212.3.peg.3824
Subsystem: Steroid biosynthesis

1. L Aspartate 4 semialdehyde hydro lyase adding pyruvate and cyclizing, EC 4.2.1.52
   Pyruvate + L-Aspartate4-semialdehyde => 2 H2O + H+ + Dihydrodipicolinate  (cytosol_0)
   Genes: fig|1367212.3.peg.3389
Subsystem: L-lysine biosynthesis I

1. sucrose sucrose 1 beta D fructosyltransferase, EC 2.4.1.99
   2 Sucrose <=> D-Glucose + 1F-beta-D-Fructosylsucrose  (cytosol_0)
   Genes: fig|1367212.3.peg.3347 or fig|1367212.3.peg.175
Subsystem: fructan biosynthesis

1. ATP 3 dephospho CoA 5 triphosphoribosyltransferase, EC 2.4.2.52, 2.7.8.25
   ATP + Dephospho-CoA <=> Adenine + 2'-(5''-triphosphoribosyl)-3'-dephospho-CoA  (cytosol_0)
   Genes: fig|1367212.3.peg.930 or fig|1367212.3.peg.56 or fig|1367212.3.peg.1044
Subsystem: citrate lyase activation

1. acyl CoA sn glycerol 3 phosphate 1 O acyltransferase, EC 2.3.1.15
   Glycerol-3-phosphate + strcoa => CoA + 1-octadecanoyl-sn-glycerol 3-phosphate  (cytosol_0)
   Genes: fig|1367212.3.peg.3193 and unknown gene
Subsystem: superpathway of phospholipid biosynthesis I (bacteria)

1. S-adenosyl-L-methionine:(S)-coclaurine-N-methyltransferase, EC 2.1.1.115, 2.1.1.140
   S-Adenosyl-L-methionine + (S)-Coclaurine <=> S-Adenosyl-homocysteine + H+ + (S)-N-Methylcoclaurine  (cytosol_0)
   Genes: fig|1367212.3.peg.2132
Subsystem: Isoquinoline alkaloid biosynthesis

1. rxn03762, EC 2.5.1.66
   L-Arginine + Glyceraldehyde3-phosphate <=> Phosphate + H+ + L-N2-(2-Carboxyethyl)arginine  (cytosol_0)
   Genes: fig|1367212.3.peg.4842 or fig|1367212.3.peg.2434 or fig|1367212.3.peg.896 or fig|1367212.3.peg.3675 or fig|1367212.3.peg.2198
Subsystem: Clavulanic acid biosynthesis

1. ATP:riboflavin 5'-phosphotransferase, EC 2.7.1.26
   ATP + Riboflavin <=> ADP + FMN + H+  (cytosol_0)
   Genes: (fig|1367212.3.peg.1333 or fig|1367212.3.peg.1345) and (fig|1367212.3.peg.1333 or fig|1367212.3.peg.1345)
2. ATP:FMN adenylyltransferase, EC 2.7.7.2
   ATP + FMN => PPi + FAD  (cytosol_0)
   Genes: (fig|1367212.3.peg.1333 or fig|1367212.3.peg.1345) and (fig|1367212.3.peg.1333 or fig|1367212.3.peg.1345)
Subsystem: Riboflavin metabolism

1. rxn07261, EC 2.7.8.1
   CMP + 2 H+ + Plasmenylethanolamine <=> CDPethanolamine + 1-Alkenyl-2-acylglycerol  (cytosol_0)
   Genes: fig|1367212.3.peg.893 or fig|1367212.3.peg.2431
2. CDPethanolamine 1 alkyl 2 acylglycerol ethanolaminephosphotransferase, EC 2.7.8.1
   CDPethanolamine + 1-Alkyl-2-acylglycerol <=> CMP + 2 H+ + 1-Alkyl-2-acylglycerophosphoethanolamine  (cytosol_0)
   Genes: fig|1367212.3.peg.893 or fig|1367212.3.peg.2431
Subsystem: Ether lipid metabolism

1. formamide hydro lyase cyanide forming, EC 2.7.1.59, 4.2.1.66, 5.1.3.8
   Formamide <=> H2O + HCN  (cytosol_0)
   Genes: fig|1367212.3.peg.3396 or fig|1367212.3.peg.1763 or fig|1367212.3.peg.1619
2. (Z)-phenylacetaldehyde-oxime hydro-lyase, EC 4.99.1.7
   (Z)-Phenylacetaldehyde oxime <=> H2O + Benzyl cyanide  (cytosol_0)
   Genes: fig|1367212.3.peg.3765 or fig|1367212.3.peg.2872 or fig|1367212.3.peg.208
Subsystem: Cyanoamino acid metabolism

1. UDP galactose:undecaprenyl-phosphate galactose phosphotransferase, EC 2.7.8.6
   UDP-galactose + Undecaprenylphosphate <=> UMP + alpha-D-Galactosyl-diphosphoundecaprenol  (cytosol_0)
   Genes: fig|1367212.3.peg.1731 or fig|1367212.3.peg.3309 or fig|1367212.3.peg.4457
Subsystem: succinoglycan biosynthesis

1. Superoxide:superoxide oxidoreductase, EC 1.15.1.1
   2 H+ + 2 O2- => O2 + H2O2  (cytosol_0)
   Genes: fig|1367212.3.peg.4527 or fig|1367212.3.peg.43
Subsystem: superoxide radicals degradation

1. GTP 7,8-8,9-dihydrolase, EC 3.5.4.16
   H2O + GTP => Formate + H+ + 7,8-Dihydroneopterin 3'-triphosphate  (cytosol_0)
   Genes: fig|1367212.3.peg.4331
2. 1,4-dihydroxy-2-naphthoate octaprenyltransferase, EC 2.5.1.74
   Farnesylfarnesylgeraniol + 1-4-Dihydroxy-2-naphthoate => 2-Demethylmenaquinol 8 + PPi + CO2  (cytosol_0)
   Genes: unknown gene
Subsystem: superpathway of chorismate metabolism

1. rxn03921, EC 1.2.1.-
   H2O + NAD + 1-Hydroxy-2-naphthaldehyde <=> NADH + 2 H+ + 1-Hydroxy-2-naphthoate  (cytosol_0)
   Genes: fig|1367212.3.peg.1220 or fig|1367212.3.peg.143
2. 2 formylbenzoate NAD oxidoreductase, EC 1.2.1.78
   H2O + NAD + o-Formylbenzoic acid <=> NADH + 2 H+ + Phthalate  (cytosol_0)
   Genes: fig|1367212.3.peg.1220 or fig|1367212.3.peg.143
Subsystem: Polycyclic aromatic hydrocarbon degradation

1. trans-3-Chloro-2-propene-1-ol:NAD+ oxidoreductase, EC 1.1.1.1
   NAD + trans-3-Chloro-2-propene-1-ol <=> NADH + H+ + 3-Chloroallyl aldehyde  (cytosol_0)
   Genes: fig|1367212.3.peg.2269 or fig|1367212.3.peg.1996 or fig|1367212.3.peg.1147 or fig|1367212.3.peg.2100
2. cis-3-Chloro-2-propene-1-ol:NAD+ oxidoreductase, EC 1.1.1.1
   NAD + cis-3-Chloro-2-propene-1-ol <=> NADH + H+ + cis-3-Chloroallyl aldehyde  (cytosol_0)
   Genes: fig|1367212.3.peg.2269 or fig|1367212.3.peg.1996 or fig|1367212.3.peg.1147 or fig|1367212.3.peg.2100
Subsystem: Chloroalkane and chloroalkene degradation

1. Biotin:CoA ligase (AMP-forming), EC 6.2.1.11, 6.3.4.10, 6.3.4.11
   PPi + Biotinyl-5-AMP => ATP + BIOT  (cytosol_0)
   Genes: fig|1367212.3.peg.745
2. 6 Carboxyhexanoyl CoA L alanine C carboxyhexanoyltransferase decarboxylating, EC 2.3.1.47
   L-Alanine + H+ + Pimeloyl-CoA => CoA + CO2 + 8-Amino-7-oxononanoate  (cytosol_0)
   Genes: fig|1367212.3.peg.363
Subsystem: Biotin metabolism

1. Farnesyl diphosphate Isopentenyl diphosphate farnesyl cistransferase, EC 2.5.1.-
   Isopentenyldiphosphate + Farnesyldiphosphate => PPi + H+ + trans,trans,cis-Geranylgeranyl diphosphate  (cytosol_0)
   Genes: fig|1367212.3.peg.4876 or fig|1367212.3.peg.1185
Subsystem: rubber biosynthesis

1. dimethylallyl-diphosphate:leachianone-G 2''-dimethylallyltransferase, EC 2.5.1.71
   DMAPP + Leachianone G <=> PPi + H+ + Sophoraflavanone G  (cytosol_0)
   Genes: fig|1367212.3.peg.2237 or fig|1367212.3.peg.1590
Subsystem: sophoraflavanone G biosynthesis

1. primary_alcohol:NAD+ oxidoreductase, EC 1.1.1.1, 1.1.1.71
   NAD + 1-Alcohol <=> NADH + H+ + RCHO  (cytosol_0)
   Genes: fig|1367212.3.peg.2269 or fig|1367212.3.peg.1996 or fig|1367212.3.peg.1147 or fig|1367212.3.peg.2100
Subsystem: Fatty Acid Degradation

1. rxn11040, EC 1.1.1.343, 1.1.1.44
   NAD + 6-Phospho-D-gluconate <=> NADH + CO2 + D-Ribulose5-phosphate  (cytosol_0)
   Genes: fig|1367212.3.peg.5231 or fig|1367212.3.peg.5230 or fig|1367212.3.peg.194
Subsystem: heterolactic fermentation

1. rxn03366, EC 1.2.1.-
   H2O + NADP + 5-(2'-Formylethyl)-4,6-dihydroxypicolinate <=> NADPH + 2 H+ + 5-(2'-Carboxyethyl)-4,6-dihydroxypicolinate  (cytosol_0)
   Genes: fig|1367212.3.peg.1220 or fig|1367212.3.peg.143
2. rxn03365, EC 1.2.1.-
   H2O + NAD + 5-(2'-Formylethyl)-4,6-dihydroxypicolinate <=> NADH + 2 H+ + 5-(2'-Carboxyethyl)-4,6-dihydroxypicolinate  (cytosol_0)
   Genes: fig|1367212.3.peg.1220 or fig|1367212.3.peg.143
Subsystem: Tryptophan metabolism

1. CTP:N-methylethanolamine-phosphate cytidylyltransferase, EC 2.7.7.57
   CTP + N-Methylethanolamine phosphate <=> PPi + CDP-N-methylethanolamine  (cytosol_0)
   Genes: fig|1367212.3.peg.3738 or fig|1367212.3.peg.2753 or fig|1367212.3.peg.1951
Subsystem: superpathway of phospholipid biosynthesis II (plants)

1. alanine racemase, EC 5.1.1.1
   L-Alanine <=> D-Alanine  (cytosol_0)
   Genes: (fig|1367212.3.peg.3765 or fig|1367212.3.peg.2872 or fig|1367212.3.peg.208) or fig|1367212.3.peg.627
2. D-AlanineD-Alanine ligase (ADP-forming), EC 6.3.2.4
   2 D-Alanine + ATP => Ala-Ala + H+ + Phosphate + ADP  (cytosol_0)
   Genes: unknown gene
Subsystem: D-Alanine metabolism

1. Penicillin hydrolase, EC 3.5.2.6
   H2O + Penam <=> H+ + Penicilloic acid  (cytosol_0)
   Genes: fig|1367212.3.peg.2967
Subsystem: Penicillin and cephalosporin biosynthesis

1. Cyclohexylamine:oxygen oxidoreductase (deaminating), EC 1.4.3.12
   H2O + O2 + Cyclohexanamine <=> NH3 + H2O2 + Cyclohexanone  (cytosol_0)
   Genes: fig|1367212.3.peg.3722 or fig|1367212.3.peg.3215
Subsystem: Caprolactam degradation

1. CTP:3-deoxy-D-manno-octulosonate cytidylyltransferase, EC 2.7.7.38
   CTP + KDO => PPi + H+ + CMP-KDO  (cytosol_0)
   Genes: fig|1367212.3.peg.1184 or fig|1367212.3.peg.4877 or fig|1367212.3.peg.4722
Subsystem: Lipopolysaccharide biosynthesis

1. dihydronicotinamide adenine dinucleotide coenzyme Q reductase, EC 1.6.5.2, 1.6.5.3, 1.6.5.9
   NADH + H+ + Ubiquinone-8 => NAD + Ubiquinol-8  (cytosol_0)
   Genes: fig|1367212.3.peg.1082
2. fumarate reductase complex ie FRD involved in anaerobic respiration repressed in aerobic respiration, EC 1.3.5.1, 1.3.99.1
   Succinate + Ubiquinone-8 <=> Fumarate + Ubiquinol-8  (cytosol_0)
   Genes: fig|1367212.3.peg.3408 or (unknown gene and fig|1367212.3.peg.3408)
Subsystem: aerobic respiration I (cytochrome c)

1. 2'-hydroxybiphenyl-2-sulfinate sulfohydrolase, EC 3.13.1.3
   H2O + 2'-Hydroxybiphenyl-2-sulfinate <=> Sulfite + 2-Biphenylol  (cytosol_0)
   Genes: fig|1367212.3.peg.2834
Subsystem: dibenzothiophene desulfurization

1. 3-Ketolactose galactohydrolase, EC 3.2.1.23
   H2O + 3-Ketolactose <=> beta-D-Glucose + 3-Keto-beta-D-galactose  (cytosol_0)
   Genes: fig|1367212.3.peg.4309 or fig|1367212.3.peg.2399 or fig|1367212.3.peg.610 or fig|1367212.3.peg.4595 or fig|1367212.3.peg.3076 or fig|1367212.3.peg.2721 or fig|1367212.3.peg.3653 or fig|1367212.3.peg.2338
Subsystem: lactose degradation II

1. acetyl CoA acetoin O acetyltransferase, EC 2.3.1.190
   NAD + CoA + ACTN <=> NADH + Acetyl-CoA + H+ + Acetaldehyde  (cytosol_0)
   Genes: fig|1367212.3.peg.1604 and fig|1367212.3.peg.1605 and (fig|1367212.3.peg.1448 or fig|1367212.3.peg.1603 or fig|1367212.3.peg.4447) and fig|1367212.3.peg.1603
Subsystem: acetoin degradation

1. geranylgeranyl diphosphate isopentenyl diphosphate transtransferase, EC 2.5.1.81
   Isopentenyldiphosphate + Geranylgeranyl diphosphate => PPi + H+ + pendp  (cytosol_0)
   Genes: fig|1367212.3.peg.1080 or fig|1367212.3.peg.4081
Subsystem: ophiobolin F biosynthesis

1. Hg:NADP+ oxidoreductase, EC 1.16.1.1
   NADP + Hg <=> NADPH + H+ + Hg2+  (cytosol_0)
   Genes: fig|1367212.3.peg.4900
Subsystem: phenylmercury acetate degradation

1. Trichloroethanol:NAD+ oxidoreductase, EC 1.1.1.1
   NADH + H+ + Chloral hydrate <=> H2O + NAD + Trichloroethanol  (cytosol_0)
   Genes: fig|1367212.3.peg.2269 or fig|1367212.3.peg.1996 or fig|1367212.3.peg.1147 or fig|1367212.3.peg.2100
Subsystem: Metabolism of xenobiotics by cytochrome P450

1. CMP N acetylneuraminate alpha N acetylneuraminyl 2 3 beta D galactoside alpha 2 8 N acetylneuraminyltransferase, EC 2.4.99.8
   CMP-N-acetylneuraminate + GM3 <=> CMP + H+ + GD3  (cytosol_0)
   Genes: fig|1367212.3.peg.2363 or fig|1367212.3.peg.109
2. D Galactosyl N acetyl D galactosaminyl N acetylneuraminyl D galactosyl D glucosylceramide galactohydrolase, EC 3.2.1.23
   H2O + GM1 <=> Galactose + GM2  (cytosol_0)
   Genes: fig|1367212.3.peg.4309 or fig|1367212.3.peg.2399 or fig|1367212.3.peg.610 or fig|1367212.3.peg.4595 or fig|1367212.3.peg.3076 or fig|1367212.3.peg.2721 or fig|1367212.3.peg.3653 or fig|1367212.3.peg.2338
Subsystem: Glycosphingolipid biosynthesis - ganglio series

1. 2-Isopentenyl-diphosphate:ATP delta2-isopentenyltransferase, EC 2.5.1.-, 2.5.1.112
   ATP + DMAPP <=> PPi + H+ + Isopentenyl-ATP  (cytosol_0)
   Genes: fig|1367212.3.peg.5146
2. 2-Isopentenyl-diphosphate:ADP delta2-isopentenyltransferase, EC 2.5.1.-, 2.5.1.112
   ADP + DMAPP <=> PPi + H+ + Isopentenyl-ADP  (cytosol_0)
   Genes: fig|1367212.3.peg.5146
Subsystem: Zeatin biosynthesis

1. acyl coenzyme A ligase, EC 6.2.1.3
   ATP + CoA + ocdca => PPi + AMP + H+ + strcoa  (cytosol_0)
   Genes: fig|1367212.3.peg.633 or fig|1367212.3.peg.1158 or fig|1367212.3.peg.626 or fig|1367212.3.peg.4943 or fig|1367212.3.peg.795 or fig|1367212.3.peg.4512 or fig|1367212.3.peg.4319
2. acyl coenzyme A ligase, EC 6.2.1.3
   ATP + CoA + Myristic acid => PPi + AMP + H+ + Myristoyl-CoA  (cytosol_0)
   Genes: fig|1367212.3.peg.633 or fig|1367212.3.peg.1158 or fig|1367212.3.peg.626 or fig|1367212.3.peg.4943 or fig|1367212.3.peg.795 or fig|1367212.3.peg.4512 or fig|1367212.3.peg.4319
Subsystem: long-chain fatty acid activation

1. rxn02604, EC 3.2.1.119
   Mandelonitrile + Vicianose <=> H2O + (R)-Vicianin  (cytosol_0)
   Genes: fig|1367212.3.peg.2271
Subsystem: vicianin bioactivation

1. rxn04658, EC 1.2.1.-
   NADPH + H+ + N2-Acetyl-L-aminoadipyl-delta-phosphate => NADP + Phosphate + N2-Acetyl-L-aminoadipate semialdehyde  (cytosol_0)
   Genes: fig|1367212.3.peg.1220 or fig|1367212.3.peg.143
Subsystem: L-lysine biosynthesis V

1. 2E 6E farnesyl diphosphate lyase 3E 6E alpha farnesene forming, EC 4.2.3.46
   Farnesyldiphosphate <=> PPi + H+ + alpha-Farnesene  (cytosol_0)
   Genes: fig|1367212.3.peg.3748 or fig|1367212.3.peg.3554
Subsystem: Sesquiterpenoid and triterpenoid biosynthesis

1. Succinate:(acceptor) oxidoreductase, EC 1.3.99.1
   Fumarate + FADH2 => FAD + Succinate + H+  (cytosol_0)
   Genes: unknown genes and fig|1367212.3.peg.3408
Subsystem: Carbon fixation pathways in prokaryotes

1. isochorismate pyruvate lyase salicylate forming, EC 4.2.99.21
   Isochorismate => Pyruvate + SALC  (cytosol_0)
   Genes: fig|1367212.3.peg.3887 or fig|1367212.3.peg.4754 or fig|1367212.3.peg.172 or fig|1367212.3.peg.118
Subsystem: Biosynthesis of siderophore group nonribosomal peptides

1. arsenite transporter via uniport
   Arsenite [cytosol_0] <=> Arsenite [extracellular_0]
   Genes: fig|1367212.3.peg.439 or fig|1367212.3.peg.5178
Subsystem: arsenic detoxification (mammals)

1. 4-Nitrophenyl phosphate phosphohydrolase, EC 3.1.3.1, 3.1.3.2, 3.1.3.41
   H2O + 4-Nitrophenyl phosphate => Phosphate + PNP  (cytosol_0)
   Genes: fig|1367212.3.peg.3974
Subsystem: Aminobenzoate degradation

1. 3,4-Dihydroxyphenylethyleneglycol:NAD+ oxidoreductase, EC 1.1.1.1
   NAD + 3,4-Dihydroxyphenylethyleneglycol <=> NADH + H+ + 3,4-Dihydroxymandelaldehyde  (cytosol_0)
   Genes: fig|1367212.3.peg.2269 or fig|1367212.3.peg.1996 or fig|1367212.3.peg.1147 or fig|1367212.3.peg.2100
Subsystem: Tyrosine metabolism

1. ATP:Sedoheptulose 7-phosphate 1-phosphotransferase, EC 2.7.1.11
   ATP + Sedoheptulose7-phosphate <=> ADP + H+ + Sedoheptulose 1,7-bisphosphate  (cytosol_0)
   Genes: fig|1367212.3.peg.1530 or fig|1367212.3.peg.5369 or fig|1367212.3.peg.3812 or fig|1367212.3.peg.1714
Subsystem: sedoheptulose bisphosphate bypass

1. D glucose 6 phosphate NADP 1 oxidoreductase, EC 1.1.1.363, 1.1.1.49
   NADP + D-glucose-6-phosphate <=> NADPH + H+ + 6-phospho-D-glucono-1-5-lactone  (cytosol_0)
   Genes: fig|1367212.3.peg.3501
Subsystem: pentose phosphate pathway (oxidative branch) I

1. geranyl-diphosphate diphosphate-lyase [(3R)-linalool-forming], EC 4.2.3.26
   H2O + Geranyldiphosphate <=> PPi + H+ + Linalool  (cytosol_0)
   Genes: fig|1367212.3.peg.4721 or fig|1367212.3.peg.4806 or fig|1367212.3.peg.3049
Subsystem: Monoterpenoid biosynthesis

1. propanal NAD oxidoreductase CoA acylating, EC 1.2.1.-, 1.2.1.87
   NAD + CoA + Propanal <=> NADH + H+ + Propionyl-CoA  (cytosol_0)
   Genes: fig|1367212.3.peg.2268 or fig|1367212.3.peg.4892
Subsystem: Xylene degradation

1. S adenosyl L methionine S adenosyl L methionine 3 amino 3 carboxypropyltransferase, EC 2.5.1.43
   3 S-Adenosyl-L-methionine <=> 4 H+ + 3 5-Methylthioadenosine + Nicotianamine  (cytosol_0)
   Genes: fig|1367212.3.peg.3970 or fig|1367212.3.peg.3131 or fig|1367212.3.peg.3158
Subsystem: 2'-deoxymugineic acid phytosiderophore biosynthesis

1. S 3 methyl 2 oxopentanoate NAD 2 oxidoreductase CoA methylbutanoylating, EC 1.2.1.-, 1.2.1.25
   3MOP + CoA + NAD => 2-Methylbutyryl-CoA + NADH + CO2  (cytosol_0)
   Genes: unknown gene
Subsystem: L-isoleucine degradation I

1. UDP N acetyl D glucosamine undecaprenyl phosphate N acetyl D glucosamine phosphotransferase, EC 2.7.8.33
   Undecaprenylphosphate + UDP-N-acetylglucosamine => Undecaprenyl diphospho N-acetyl-glucosamine + UMP  (cytosol_0)
   Genes: unknown gene
Subsystem: enterobacterial common antigen biosynthesis

1. 4 methyl 2 oxopentanoate NAD oxidoreductase CoA mehtylpropanoylating, EC 1.2.1.25
   4MOP + CoA + NAD => NADH + CO2 + Isovaleryl-CoA  (cytosol_0)
   Genes: unknown gene
Subsystem: L-leucine degradation I